Cardiolipin Biosynthesis CL(i-12:0/a-13:0/i-19:0/i-22:0) (SMP0049694, PW050602)

Organism: Homo sapiens
Category: Disease

Summary:
Cardiolipin (CL) is an important component of the inner mitochondrial membrane where it constitutes about 20% of the total lipid composition. It is essential for the optimal function of numerous enzymes that are involved in mitochondrial energy metabolism. (Wikipedia) Cardiolipin biosynthesis occurs mainly in the mitochondria, but there also exists an alternative synthesis route for CDP-diacylglycerol that takes place in the endoplasmic reticulum. This second route may supplement this pathway. All membrane-localized enzymes are coloured dark green in the image. First, dihydroxyacetone phosphate (or glycerone phosphate) from glycolysis is used by the cytosolic enzyme glycerol-3-phosphate dehydrogenase [NAD(+)] to synthesize sn-glycerol 3-phosphate. Second, the mitochondrial outer membrane enzyme glycerol-3-phosphate acyltransferase esterifies an acyl-group to the sn-1 position of sn-glycerol 3-phosphate to form 1-acyl-sn-glycerol 3-phosphate (lysophosphatidic acid or LPA). Third, the enzyme 1-acyl-sn-glycerol-3-phosphate acyltransferase converts LPA into phosphatidic acid (PA or 1,2-diacyl-sn-glycerol 3-phosphate) by esterifying an acyl-group to the sn-2 position of the glycerol backbone. PA is then transferred to the inner mitochondrial membrane to continue cardiolipin synthesis. Fourth, magnesium-dependent phosphatidate cytidylyltransferase catalyzes the conversion of PA into CDP-diacylglycerol. Fifth, CDP-diacylglycerol--glycerol-3-phosphate 3-phosphatidyltransferase synthesizes phosphatidylglycerophosphate (PGP). Sixth, phosphatidylglycerophosphatase and protein-tyrosine phosphatase dephosphorylates PGP to form phosphatidylglycerol (PG). Last, cardiolipin synthase catalyzes the synthesis of cardiolipin by transferring a phosphatidyl group from a second CDP-diacylglycerol to PG. It requires a divalent metal cation cofactor. Newly synthesized cardiolipins undergo remodeling, a process carried out by the enzyme tafazzin. A mutated tafazzin gene disrupts this post-synthetic remodeling and causes Barth syndrome (BTHS), an X-linked human disease (PMID: 16973164). BTHS patients seem to lack acyl specificity and consequently, many potential cardiolipin species can exist (PMID: 16226238).

Proteins:
Phosphatidate cytidylyltransferase 2 (CDS2, O95674); Cardiolipin synthase (CRLS1, Q9UJA2); CDP-diacylglycerol--glycerol-3-phosphate 3-phosphatidyltransferase, mitochondrial (PGS1, Q32NB8); Glycerol-3-phosphate acyltransferase 1, mitochondrial (GPAM, Q9HCL2); Glycerol-3-phosphate dehydrogenase [NAD(+)], cytoplasmic (GPD1, P21695); Phosphatidylglycerophosphatase and protein-tyrosine phosphatase 1 (PTPMT1, Q8WUK0); 1-acyl-sn-glycerol-3-phosphate acyltransferase epsilon (AGPAT5, Q9NUQ2)

Metabolites:
Anteisotridecanoyl-CoA; CDP-DG(i-12:0/a-13:0); CDP-DG(i-19:0/i-22:0); CL(i-12:0/a-13:0/i-19:0/i-22:0); Coenzyme A; Cytidine monophosphate; Cytidine triphosphate; Dihydroxyacetone phosphate; Glycerol 3-phosphate; Hydrogen Ion; Isododecanoyl-CoA; LPA(i-12:0/0:0); NAD; NADH; PA(i-12:0/a-13:0); PG(i-12:0/a-13:0); PGP(i-12:0/a-13:0); Phosphate; Pyrophosphate; Water

Reactions and transport:
1. NADH + Dihydroxyacetone phosphate + Hydrogen Ion => NAD + Glycerol 3-phosphate; catalysed by Glycerol-3-phosphate dehydrogenase [NAD(+)], cytoplasmic (GPD1)
2. Isododecanoyl-CoA + Glycerol 3-phosphate => Coenzyme A + LPA(i-12:0/0:0); catalysed by Glycerol-3-phosphate acyltransferase 1, mitochondrial (GPAM)
3. LPA(i-12:0/0:0) + Anteisotridecanoyl-CoA => Coenzyme A + PA(i-12:0/a-13:0); catalysed by 1-acyl-sn-glycerol-3-phosphate acyltransferase epsilon (AGPAT5)
4. Cytidine triphosphate + PA(i-12:0/a-13:0) => CDP-DG(i-12:0/a-13:0) + Pyrophosphate; catalysed by Phosphatidate cytidylyltransferase 2 (CDS2); EC 2.7.7.41
5. CDP-DG(i-12:0/a-13:0) + Glycerol 3-phosphate => Cytidine monophosphate + PGP(i-12:0/a-13:0); catalysed by CDP-diacylglycerol--glycerol-3-phosphate 3-phosphatidyltransferase, mitochondrial (PGS1); EC 2.7.8.5
6. Water + PGP(i-12:0/a-13:0) => PG(i-12:0/a-13:0) + Phosphate; catalysed by Phosphatidylglycerophosphatase and protein-tyrosine phosphatase 1 (PTPMT1)
7. CDP-DG(i-19:0/i-22:0) + PG(i-12:0/a-13:0) => Cytidine monophosphate + CL(i-12:0/a-13:0/i-19:0/i-22:0); catalysed by Cardiolipin synthase (CRLS1)

Linked pathways:
Glycolysis via Dihydroxyacetone phosphate

References:
PMID 16678169, PMID 21173190, PMID 22409430, PMID 18238778, PMID 16460752, PMID 24549054, PMID 7772607, PMID 14702039, PMID 17974005